# Cardiolipin Biosynthesis CL(8:0/11:0/18:0/22:0) (SMP0667711)

Organism: Rattus norvegicus
Category: Metabolite Pathway / Metabolic
Propagated by homology from SMP0226796

## Summary
Cardiolipin (CL) is an important component of the inner mitochondrial membrane where it constitutes about 20% of the total lipid composition. It is essential for the optimal function of numerous enzymes that are involved in mitochondrial energy metabolism (Wikipedia). Cardiolipin biosynthesis occurs mainly in the mitochondria, but there also exists an alternative synthesis route for CDP-diacylglycerol that takes place in the endoplasmic reticulum. This second route may supplement this pathway. All membrane-localized enzymes are coloured dark green in the image. First, dihydroxyacetone phosphate (or glycerone phosphate) from glycolysis is used by the cytosolic enzyme glycerol-3-phosphate dehydrogenase [NAD(+)] to synthesize sn-glycerol 3-phosphate. Second, the mitochondrial outer membrane enzyme glycerol-3-phosphate acyltransferase esterifies an acyl-group to the sn-1 position of sn-glycerol 3-phosphate to form 1-acyl-sn-glycerol 3-phosphate (lysophosphatidic acid or LPA). Third, the enzyme 1-acyl-sn-glycerol-3-phosphate acyltransferase converts LPA into phosphatidic acid (PA or 1,2-diacyl-sn-glycerol 3-phosphate) by esterifying an acyl-group to the sn-2 position of the glycerol backbone. PA is then transferred to the inner mitochondrial membrane to continue cardiolipin synthesis. Fourth, magnesium-dependent phosphatidate cytidylyltransferase catalyzes the conversion of PA into CDP-diacylglycerol. Fifth, CDP-diacylglycerol--glycerol-3-phosphate 3-phosphatidyltransferase synthesizes phosphatidylglycerophosphate (PGP). Sixth, phosphatidylglycerophosphatase and protein-tyrosine phosphatase dephosphorylates PGP to form phosphatidylglycerol (PG). Last, cardiolipin synthase catalyzes the synthesis of cardiolipin by transferring a phosphatidyl group from a second CDP-diacylglycerol to PG. It requires a divalent metal cation cofactor.

## References
PMID 15057822, PMID 22673903, PMID 15489334, PMID 15632090